Path2Models BMID000000141338: Phenylpropanoid biosynthesis
Organism: Croceibacter atlanticus (strain ATCC BAA-628 / HTCC2559 / KCTC 12090)
3 reactions and 1 gene.
The model assigns no subsystems; reactions are grouped by the KEGG pathway of their KEGG reaction, so a group may be only a fragment of its pathway. Arrows are two-way because the pipeline did not curate directions.

- 4-hydroxycinnamyl alcohol ⇌ p-hydroxyphenyl lignin in the intracellular. Donor:hydrogen-peroxide oxidoreductase (EC 1.11.1.21, 1.11.1.7), encoded by katG [CA2559_10808].
- coniferol ⇌ guaiacyl lignin in the intracellular. Donor:hydrogen-peroxide oxidoreductase (EC 1.11.1.21, 1.11.1.7), encoded by katG [CA2559_10808].
- sinapyl alcohol ⇌ syringal lignin in the intracellular. Donor:hydrogen-peroxide oxidoreductase (EC 1.11.1.21, 1.11.1.7), encoded by katG [CA2559_10808].